Benzoate degradation in Mycobacterium massiliense str. GO 06
Subsystem of Path2Models BMID000000142760, a genome-scale metabolic model of Mycobacterium massiliense str. GO 06. It holds 7 reactions and 30 genes.
The model assigns no subsystems; reactions are grouped by the KEGG pathway of their KEGG reaction, so a group may be only a fragment of its pathway. Arrows are two-way because the pipeline did not curate directions.

1. (S)-3-Hydroxybutanoyl-CoA hydro-lyase (MNXR1863_i), EC 4.2.1.-, 4.2.1.116, 4.2.1.17, 4.2.1.55
   H2O + crotonoyl-CoA(4-) <-> (S)-3-hydroxybutanoyl-CoA(4-)  (intracellular)
   Genes: MYCMA_0313 or MYCMA_0437 or MYCMA_0508 or MYCMA_0569 or MYCMA_0628 or MYCMA_0630 or MYCMA_1496 or MYCMA_1711 or MYCMA_1847 or MYCMA_1864 or MYCMA_2134 or MYCMA_2135 or MYCMA_2318 or MYCMA_2535
   KEGG R03026

2. (S)-3-Hydroxybutanoyl-CoA:NADP+ oxidoreductase (MNXR5688_i), EC 1.1.1.157, 1.1.1.35
   H(+) + acetoacetyl-CoA(4-) + NADPH <-> (S)-3-hydroxybutanoyl-CoA(4-) + NADP(+)  (intracellular)
   Genes: MYCMA_0402 or MYCMA_0466 or MYCMA_2279 or MYCMA_2487 or MYCMA_0437
   KEGG R01976

3. Acetyl-CoA:acetyl-CoA C-acetyltransferase (MNXR341_i), EC 2.3.1.16, 2.3.1.9
   CoA + acetoacetyl-CoA(4-) <-> 2 acetyl-CoA(4-)  (intracellular)
   Genes: MYCMA_0309 or MYCMA_0318 or MYCMA_0436 or MYCMA_0634 or MYCMA_0790 or MYCMA_2468
   KEGG R00238

4. acetaldehyde:NAD+ oxidoreductase (CoA-acetylating) (MNXR353_i), EC 1.2.1.10
   H(+) + NADH(2-) + acetyl-CoA(4-) <-> CoA + acetaldehyde + NAD(+)  (intracellular)
   Genes: MYCMA_0325 or MYCMA_2428
   KEGG R00228

5. 4-hydroxy-2-oxopentanoate pyruvate-lyase (acetaldehyde-forming) (MNXR2997_i), EC 4.1.3.39
   pyruvate + acetaldehyde <-> 4-hydroxy-2-oxopentanoate  (intracellular)
   Genes: MYCMA_0326 or MYCMA_2429
   KEGG R00750

6. R02601 (MNXR3976_i), EC 4.2.1.-, 4.2.1.80
   H2O + 2-Hydroxy-2,4-pentadienoate <-> 4-hydroxy-2-oxopentanoate  (intracellular)
   Genes: MYCMA_2427
   KEGG R02601

7. 2-Carboxy-2,5-dihydro-5-oxofuran-2-acetate lyase (decyclizing) (MNXR3655_i), EC 5.5.1.2
   H(+) + 3-carboxy-cis,cis-muconate(3-) <-> 2-(carboxylatomethyl)-5-oxo-2,5-dihydro-2-furoate(2-)  (intracellular)
   Genes: MYCMA_0155
   KEGG R03307